# Methane metabolism - Clostridium botulinum F Langeland
KEGG pathway cbf00680
Organism: Clostridium botulinum F Langeland (Prokaryotes > Bacteria > Clostridia > Clostridium)
The steps and any description are KEGG's general ones. This genome's genes are matched to them by orthology.
Class: Metabolism > Energy metabolism

## Formaldehyde assimilation, xylulose monophosphate pathway (module M00344, partly present)
(1) Formaldehyde => Glycerone. Reaction R01440. No gene is listed for this step.
(2) Glycerone => Glycerone phosphate. ATP + Glycerone <=> ADP + Glycerone phosphate (R01011, EC 2.7.1.29). Catalysed by triose/dihydroxyacetone kinase / FAD-AMP lyase (cyclizing): dhaKL (CLI_1061).
(3) Glycerone phosphate <=> D-Fructose 1,6-bisphosphate. D-Fructose 1,6-bisphosphate <=> Glycerone phosphate + D-Glyceraldehyde 3-phosphate (R01068, EC 4.1.2.13). Catalysed by fructose-bisphosphate aldolase, class II: fba (CLI_0258).
(4) D-Fructose 1,6-bisphosphate => D-Fructose 6-phosphate. D-Fructose 1,6-bisphosphate + H2O <=> D-Fructose 6-phosphate + Orthophosphate (R00762, EC 3.1.3.11). Catalysed by fructose-1,6-bisphosphatase II: glpX (CLI_2680); fructose-1,6-bisphosphatase III: CLI_0596.

## Further reactions
- Glycine => L-Serine. 5,10-Methylenetetrahydrofolate + Glycine + H2O <=> Tetrahydrofolate + L-Serine (R00945, EC 2.1.2.1). Catalysed by glycine hydroxymethyltransferase: glyA (CLI_2658).
- 2-Phospho-D-glycerate <=> Phosphoenolpyruvate. 2-Phospho-D-glycerate <=> Phosphoenolpyruvate + H2O (R00658, EC 4.2.1.11). Catalysed by enolase 1/2/3: eno (CLI_0295).
- Acetate <=> Acetyl phosphate. ATP + Acetate <=> ADP + Acetyl phosphate (R00315, EC 2.7.2.1). Catalysed by acetate kinase: ackA (CLI_2516).
- Acetyl phosphate <=> Acetyl-CoA. Acetyl-CoA + Orthophosphate <=> CoA + Acetyl phosphate (R00230, EC 2.3.1.8). Catalysed by phosphate acetyltransferase: pta (CLI_2517).
- (2R)-O-Phospho-3-sulfolactate => (2R)-3-Sulfolactate. (2R)-O-Phospho-3-sulfolactate + H2O <=> (2R)-3-Sulfolactate + Orthophosphate (R05789, EC 3.1.3.71). Catalysed by 2-phosphosulfolactate phosphatase: CLI_3775.
- Dimethylamine => 2-(Methylthio)ethanesulfonate. Dimethylamine + Coenzyme M <=> 2-(Methylthio)ethanesulfonate + Methylamine (R09999, EC 2.1.1.247, 2.1.1.249). Catalysed by dimethylamine corrinoid protein: mtbC (CLI_1577).
- D-Fructose 6-phosphate => D-Fructose 1,6-bisphosphate. ATP + D-Fructose 6-phosphate <=> ADP + D-Fructose 1,6-bisphosphate (R00756, EC 2.7.1.11). Catalysed by 6-phosphofructokinase 1: pfkA (CLI_3557).
- 3-Phospho-D-glycerate => 3-Phosphonooxypyruvate. 3-Phospho-D-glycerate + NAD+ <=> 3-Phosphonooxypyruvate + NADH + H+ (R01513, EC 1.1.1.95). Catalysed by D-3-phosphoglycerate dehydrogenase / 2-oxoglutarate reductase: serA (CLI_1213).
- CO2 <=> CO. CO + H2O + 2 Oxidized ferredoxin <=> CO2 + 2 Reduced ferredoxin + 2 H+ (R07157, EC 1.2.7.4). Catalysed by anaerobic carbon-monoxide dehydrogenase iron sulfur subunit: CLI_1427; anaerobic carbon-monoxide dehydrogenase catalytic subunit: CLI_2267, CLI_1426.
- L-Serine => 5,10-Methylenetetrahydromethanopterin. L-Serine + 5,6,7,8-Tetrahydromethanopterin <=> 5,10-Methylenetetrahydromethanopterin + Glycine + H2O (R09099, EC 2.1.2.1). Catalysed by glycine hydroxymethyltransferase: glyA.
- 2-Phospho-D-glycerate <=> 3-Phospho-D-glycerate (R01518, EC 5.4.2.12). Catalysed by 2,3-bisphosphoglycerate-independent phosphoglycerate mutase: gpmI (CLI_0294).
